Cysteine Metabolism in an organism or community that the file does not name
Subsystem of SRR9205657.asm1 (Gibbons-Lab/2021_microbiome_course_data), a genome-scale metabolic model of an organism or community that the file does not name. It holds 17 reactions and 28 genes.
The model file names no subsystems; reactions are grouped by the subsystem or pathway that their identifiers have in BiGG, VMH, KEGG or MetaCyc, so a group may be only a fragment of its pathway.

1. 3-sulfino-alanine transaminase (irreversible), EC 2.6.1.1
   3-Sulfino-L-alanine + 2-Oxoglutarate + H+ <=> 3-Sulfinopyruvate + L-Glutamate  (cytosol)
   Genes: k141_163_45 or k141_84_25

2. Alanyl aminopeptidase (cys-gly), EC 3.4.11.1, 3.4.11.2, 3.4.11.23, 3.4.13.-, 3.4.13.18
   Cys Gly + H2O => L-Cysteine + Glycine  (cytosol)
   Genes: k141_122_206 or k141_8_171 or k141_97_97 or (k141_170_39 and k141_98_13)

3. Cysteine Desulfhydrase, EC 4.4.1.1, 4.4.1.28, 4.4.1.8
   L-Cysteine + H2O => Hydrogen sulfide + Ammonium + Pyruvate  (cytosol)
   Genes: k141_106_13 or k141_122_86 or k141_163_58 or k141_166_102 or k141_41_250

4. Cysteine synthase, EC 2.5.1.47, 2.5.1.65
   O-Acetyl-L-serine + Hydrogen sulfide => Acetate + L-Cysteine + H+  (cytosol)
   Genes: k141_123_228 or k141_145_9 or k141_41_250

5. Cysteine desulfurase
   L-Cysteine <=> L-Alanine + Sulfur  (cytosol)
   Genes: k141_152_66

6. Cysteine transaminase, EC 2.6.1.1, 2.6.1.3
   2-Oxoglutarate + L-Cysteine => L-Glutamate + Mercaptopyruvate  (cytosol)
   Genes: k141_128_92 or k141_163_45 or k141_84_25

7. Cysteine synthase, EC 2.5.1.47, 2.5.1.65
   O-Acetyl-L-serine + Hydrogen sulfide => Acetate + L-Cysteine + H+  (cytosol)
   Genes: k141_123_228

8. ASPA2
   3-Sulfino-L-alanine + 2-Oxoglutarate + H+ => 3-Sulfinopyruvate + L-Glutamate  (cytosol)
   Genes: k141_84_25

9. Sulfate adenyltransferase, EC 2.7.7.4
   ATP + GTP + H2O + Sulfate => Adenosine 5'-phosphosulfate + GDP + Phosphate + Diphosphate  (cytosol)
   Genes: k141_62_112 and k141_62_113

10. Adenylyl-sulfate kinase, EC 2.7.1.25
   Adenosine 5'-phosphosulfate + ATP => ADP + H+ + 3'-Phosphoadenylyl sulfate  (cytosol)
   Genes: k141_62_111 or k141_62_113 or (k141_62_112 and k141_62_113)

11. Phosphoadenylyl-sulfate reductase (thioredoxin), EC 1.8.4.8
   3'-Phosphoadenylyl sulfate + Reduced thioredoxin => 2 H+ + Adenosine 3',5'-bisphosphate + Sulfite + Oxidized thioredoxin  (cytosol)
   Genes: k141_126_15 or k141_41_145 or k141_65_21

12. 3',5'-bisphosphate nucleotidase, EC 3.1.3.7, 3.1.3.97
   H2O + Adenosine 3',5'-bisphosphate => AMP + Phosphate  (cytosol)
   Genes: k141_62_109

13. Sulfite reductase (NADPH2), EC 1.8.1.2
   5 H+ + 3 NADPH + Sulfite => 3 H2O + Hydrogen sulfide + 3 NADP+  (cytosol)
   Genes: k141_8_118 or k141_97_222

14. Serine O-acetyltransferase, EC 2.3.1.30
   Acetyl-CoA + L-Serine <=> O-Acetyl-L-serine + CoA  (cytosol)
   Genes: k141_123_14 or k141_2_48

15. Cysteine synthase  Thiosulfate, EC 2.5.1.47, 2.5.1.49, 4.2.99.8
   O-Acetyl-L-serine + Reduced thioredoxin + Thiosulfate => Acetate + L-Cysteine + H+ + Sulfite + Oxidized thioredoxin  (cytosol)
   Genes: k141_123_228 or k141_41_250

16. O-acetyl-L-serine sulfhydrylase, EC 2.5.1.47
   O-Acetyl-L-serine + Thiosulfate => Acetate + S-Sulfo-L-cysteine  (cytosol)
   Genes: k141_123_228 or k141_25_19

17. S-sulfo-L-cysteine sulfite lyase
   2 Reduced glutathione + S-Sulfo-L-cysteine => L-Cysteine + Oxidized glutathione + H+ + Sulfite  (cytosol)